Glycine and Serine Metabolism in Escherichia coli str. K-12 substr. MG1655
Subsystem of eco_can_v2 (matthewmoore1/Limonene-Project), a genome-scale metabolic model of Escherichia coli str. K-12 substr. MG1655. It holds 14 reactions and 15 genes.
The model file names no subsystems; reactions are grouped by the subsystem or pathway that their identifiers have in BiGG, VMH, KEGG or MetaCyc, so a group may be only a fragment of its pathway.

- NADP+ + D-Serine <-> 2-Aminomalonate semialdehyde + H+ + NADPH in the cytoplasm. D-serine dehydrogenase, encoded by ydfG [b1539].
- NADP+ + L-Serine <-> 2-Aminomalonate semialdehyde + H+ + NADPH in the cytoplasm. L-serine dehydrogenase (EC 1.1.1.276), encoded by ydfG [b1539].
- ATP + (R)-Glycerate -> D-Glycerate 2-phosphate + ADP + H+ in the cytoplasm. glycerate kinase (EC 2.7.1.165, 2.7.1.31), encoded by garK [b3124].
- N-Methyltryptophan + H2O + O2 -> Formaldehyde + Hydrogen peroxide + L-Tryptophan in the cytoplasm. N-methyltryptophan oxidase (EC 1.5.3.2), encoded by solA [b1059].
- 3-Phospho-D-glycerate + NAD+ -> 3-Phosphohydroxypyruvate + H+ + NADH in the cytoplasm. phosphoglycerate dehydrogenase (EC 1.1.1.95), encoded by serA [b2913].
- 3-Phosphohydroxypyruvate + L-Glutamate -> 2-Oxoglutarate + O-Phospho-L-serine in the cytoplasm. phosphoserine transaminase (EC 2.6.1.52), encoded by serC [b0907].
- H2O + O-Phospho-L-serine -> Phosphate + L-Serine in the cytoplasm. phosphoserine phosphatase (L-serine) (EC 3.1.3.3), encoded by serB [b4388].
- L-Serine + 5,6,7,8-Tetrahydrofolate <-> Glycine + H2O + 5,10-Methylenetetrahydrofolate in the cytoplasm. glycine hydroxymethyltransferase, reversible (EC 2.1.2.1), encoded by glyA [b2551].
- Acetyl-CoA + Glycine <-> L-2-Amino-3-oxobutanoate + CoA in the cytoplasm. glycine C-acetyltransferase (EC 2.3.1.29, 2.3.1.37), encoded by kbl [b3617].
- L-Serine -> Ammonium + Pyruvate in the cytoplasm. L-serine deaminase (EC 4.3.1.15, 4.3.1.17, 4.3.1.19), encoded by tdcG [b4471] or sdaA [b1814] or sdaB [b2797] or tnaA [b3708].
- H2O + O-Phospho-L-serine -> Phosphate + L-Serine in the periplasm. phospho-L-serine phosphatase (periplasmic) (EC 3.1.3.3), encoded by aphA [b4055].
- H2O + O2 + Sarcosine -> Formaldehyde + Glycine + Hydrogen peroxide in the cytoplasm. sarcosine oxidase (EC 1.5.3.1), encoded by solA [b1059].
- D-Serine -> Ammonium + Pyruvate in the cytoplasm. D-serine deaminase (EC 4.3.1.18), encoded by dsdA [b2366].
- NAD+ + L-Threonine -> L-2-Amino-3-oxobutanoate + H+ + NADH in the cytoplasm. L-threonine dehydrogenase (EC 1.1.1.103), encoded by tdh [b3616].